Murein Recycling in an organism or community that the file does not name
Subsystem of S_salivarius (behzadk/ParaGEM), a genome-scale metabolic model of an organism or community that the file does not name. It holds 3 reactions and 1 gene.
The model file names no subsystems; reactions are grouped by the subsystem or pathway that their identifiers have in BiGG, VMH, KEGG or MetaCyc, so a group may be only a fragment of its pathway.

1. N-acetylglucosamine kinase, EC 2.7.1.59
   N-Acetyl-D-glucosamine + ATP => N-Acetyl-D-glucosamine 6-phosphate + ADP + H+  (cytosol)
   Genes: DSM20560_01360

2. Murein lytic transglycosylase (murein4p4p) (periplasm)
   Two linked disacharide tetrapeptide murein units (uncrosslinked, middle of chain) => 2 N-Acetyl-D-glucosamine(anhydrous)N-Acetylmuramyl-tetrapeptide  (periplasm)

3. N-Acetyl-D-glucosamine(anhydrous)N-Acetylmuramyl-tetrapeptide amidase (periplasm)
   N-Acetyl-D-glucosamine(anhydrous)N-Acetylmuramyl-tetrapeptide + H2O => L-alanine-D-glutamate-meso-2,6-diaminoheptanedioate-D-alanine + N-Acetyl-D-glucosamine(anhydrous)N-Acetylmuramic acid  (periplasm)